A KEGG organism pathway
Organism: Marivivens sp. LCG002 (Prokaryotes > Bacteria > Alphaproteobacteria > Marivivens)
The steps and any description are KEGG's general ones. This genome's genes are matched to them by orthology.

## Reaction sequence 1
1) Propanoyl-CoA => (S)-Methylmalonyl-CoA. ATP + Propanoyl-CoA + HCO3- <=> ADP + Orthophosphate + (S)-Methylmalonyl-CoA (R01859, EC 6.4.1.3). Catalysed by propionyl-CoA carboxylase alpha subunit: QQG91_10030; propionyl-CoA carboxylase beta subunit: QQG91_10055.
2) (S)-Methylmalonyl-CoA <=> (R)-Methylmalonyl-CoA. (R)-Methylmalonyl-CoA <=> (S)-Methylmalonyl-CoA (R02765, EC 5.1.99.1). Catalysed by methylmalonyl-CoA/ethylmalonyl-CoA epimerase: mce (QQG91_02745).
3) (R)-Methylmalonyl-CoA <=> Succinyl-CoA (R00833, EC 5.4.99.2). Catalysed by methylmalonyl-CoA mutase: scpA (QQG91_10010).

## Further reactions
Propenoyl-CoA <=> 3-Hydroxypropionyl-CoA. 3-Hydroxypropionyl-CoA <=> Propenoyl-CoA + H2O (R03045, EC 4.2.1.17). Catalysed by 3-hydroxyacyl-CoA dehydrogenase / enoyl-CoA hydratase / 3-hydroxybutyryl-CoA epimerase: QQG91_03255.
3-Oxopropanoate => Acetyl-CoA. 3-Oxopropanoate + CoA + NAD+ <=> Acetyl-CoA + CO2 + NADH + H+ (R00705, EC 1.2.1.18, 1.2.1.27). Catalysed by malonate-semialdehyde dehydrogenase (acetylating) / methylmalonate-semialdehyde dehydrogenase: QQG91_05100.
3-Oxopropanoate => Acetyl-CoA. 3-Oxopropanoate + CoA + NADP+ <=> Acetyl-CoA + CO2 + NADPH + H+ (R00706, EC 1.2.1.18). Catalysed by malonate-semialdehyde dehydrogenase (acetylating) / methylmalonate-semialdehyde dehydrogenase: QQG91_05100.
(Z)-But-2-ene-1,2,3-tricarboxylate <=> (2S,3R)-3-Hydroxybutane-1,2,3-tricarboxylate. (2S,3R)-3-Hydroxybutane-1,2,3-tricarboxylate <=> (Z)-But-2-ene-1,2,3-tricarboxylate + H2O (R04425, EC 4.2.1.99). Catalysed by aconitate hydratase A / 2-methylisocitrate dehydratase: acnA (QQG91_07700).
Propanoyl-CoA <=> Propionyladenylate. Propionyladenylate + CoA <=> AMP + Propanoyl-CoA (R00926, EC 6.2.1.1, 6.2.1.17). Catalysed by acetyl-CoA synthetase: acs (QQG91_08170), acs (QQG91_15515); propionyl-CoA synthetase: QQG91_03190.
Propionyladenylate <=> Propanoate. ATP + Propanoate <=> Diphosphate + Propionyladenylate (R01354, EC 6.2.1.1, 6.2.1.17). Catalysed by acetyl-CoA synthetase: acs; propionyl-CoA synthetase: QQG91_03190.
Enzyme N6-(dihydrolipoyl)lysine => Enzyme N6-(lipoyl)lysine. Enzyme N6-(dihydrolipoyl)lysine + NAD+ <=> Enzyme N6-(lipoyl)lysine + NADH + H+ (R07618, EC 1.8.1.4). Catalysed by dihydrolipoyl dehydrogenase: lpdA (QQG91_05065), lpdA (QQG91_11260).
Propenoyl-CoA => Propanoyl-CoA. Propanoyl-CoA + NADP+ <=> Propenoyl-CoA + NADPH + H+ (R00919, EC 1.3.1.-). Catalysed by acrylyl-CoA reductase (NADPH): QQG91_14380.
Acetyl-CoA => Malonyl-CoA. ATP + Acetyl-CoA + HCO3- <=> ADP + Orthophosphate + Malonyl-CoA (R00742, EC 6.4.1.2). Catalysed by acetyl-CoA carboxylase, biotin carboxylase subunit: accC (QQG91_08180); acetyl-CoA carboxylase carboxyl transferase subunit alpha: QQG91_12780; acetyl-CoA carboxylase carboxyl transferase subunit beta: accD (QQG91_00505); acetyl-CoA carboxylase biotin carboxyl carrier protein: accB (QQG91_08175).
(S)-Methylmalonate semialdehyde => Propanoyl-CoA. (S)-Methylmalonate semialdehyde + CoA + NAD+ <=> Propanoyl-CoA + CO2 + NADH + H+ (R00935, EC 1.2.1.27). Catalysed by malonate-semialdehyde dehydrogenase (acetylating) / methylmalonate-semialdehyde dehydrogenase: QQG91_05100.
Succinate <=> Succinyl-CoA. ATP + Succinate + CoA <=> ADP + Orthophosphate + Succinyl-CoA (R00405, EC 6.2.1.5). Catalysed by succinyl-CoA synthetase alpha subunit: sucD (QQG91_11240); succinyl-CoA synthetase beta subunit: sucC (QQG91_11235).

The pathway described above: Propanoate metabolism - Marivivens sp. LCG002
KEGG pathway malc00640
Class: Metabolism > Carbohydrate metabolism

## Modules complete in this genome
Propanoyl-CoA metabolism, propanoyl-CoA => succinyl-CoA (M00741)
